Phospholipid Biosynthesis CL(14:0/16:0/14:0/16:1(9Z)) (SMP0576945)

Organism: Bacteroides sp. 2_1_22
Category: Metabolite Pathway / Metabolic
Propagated by homology from SMP0001885

Reactions among these elements
1. PG(14:0/16:1(9Z)) + PG(14:0/16:0) => Glycerol + CL(14:0/16:0/14:0/16:1(9Z)); catalyst: cardiolipin synthase
2. PA(14:0/16:0) + Hydrogen Ion + Cytidine triphosphate => Pyrophosphate + CDP-DG(14:0/16:0); catalyst: Phosphatidate cytidylyltransferase

Proteins
Glycerol-3-phosphate dehydrogenase; 1-acyl-sn-glycerol-3-phosphate acyltransferase; Phosphatidate cytidylyltransferase; Cardiolipin synthase; CDP-diacylglycerol--serine O-phosphatidyltransferase; Phosphatidylglycerophosphatase A; Pyruvate dehydrogenase

Genes in the diagram
HMPREF0102_01897, HMPREF0102_03856, HMPREF0102_02509, cdsA, HMPREF0102_02004, HMPREF0102_03668, pssA, HMPREF0102_04230, pgpA, HMPREF0102_03235

Metabolites
acyl-[acp] ; a holo-[acyl-carrier protein]; Carbon dioxide; CDP-DG(14:0/16:0); CDP-DG(14:0/16:1(9Z)); CL(14:0/16:0/14:0/16:1(9Z)); Coenzyme A; Cytidine monophosphate; Cytidine triphosphate; Dihydroxyacetone phosphate; Ethanolamine; Glycerol; Glycerol 3-phosphate; Hydrogen Ion; L-Serine; LysoPA(14:0/0:0); NADP; NADPH; PA(14:0/16:0); PE(14:0/16:0); PG(14:0/16:0); PG(14:0/16:1(9Z)); PGP(14:0/16:1(9Z)); Phosphate; Protein; PS(14:0/16:0); Pyrophosphate; Tetradecanoyl-CoA ; Water

Description
Phospholipids are membrane components in E. coli. The major phospholipids of E. coli are phosphatidylethanolamine, phosphatidylglycerol, and cardiolipin. All phospholipids contain sn-glycerol-3-phosphate esterified with fatty acids at the sn-1 and sn-2 positions. The reaction starts from a glycerone phosphate (dihydroxyacetone phosphate) produced in glycolysis. The glycerone phosphate is transformed into an sn-glycerol 3-phosphate (glycerol 3 phosphate) by NADPH-driven glycerol-3-phosphate dehydrogenase. sn-Glycerol 3-phosphate is transformed to a 1-acyl-sn-glycerol 3-phosphate (lysophosphatidic acid). This can be achieved by an sn-glycerol-3-phosphate acyltransferase that interacts either with a long-chain acyl-CoA or with an acyl-[acp]. The 1-acyl-sn-glycerol 3-phosphate is transformed into a 1,2-diacyl-sn-glycerol 3-phosphate (phosphatidic acid) through a 1-acylglycerol-3-phosphate O-acyltransferase. This compound is then converted into a CPD-diacylglycerol through a CTP phosphatidate cytididyltransferase. CPD-diacylglycerol can be transformed either into an L-1-phosphatidylserine or an L-1-phosphatidylglycerol-phosphate through a phosphatidylserine synthase or a phosphatidylglycerophosphate synthase, respectively. The L-1-phosphatidylserine transforms into L-1-phosphatidylethanolamine through a phosphatidylserine decarboxylase. On the other hand, L-1-phosphatidylglycerol-phosphate gets transformed into an L-1-phosphatidyl-glycerol through a phosphatidylglycerophosphatase. These 2 products combine to produce a cardiolipin and an ethanolamine. The L-1 phosphatidyl-glycerol can also interact with cardiolipin synthase resulting in a glycerol and a cardiolipin.